Biosynthesis of 12-, 14- and 16-membered macrolides in an organism or community that the file does not name
Subsystem of PR_RA_Cellulose (itsamit/BovineGut), a genome-scale metabolic model of an organism or community that the file does not name. It holds 4 reactions and 2 genes.
The model file names no subsystems; reactions are grouped by the subsystem or pathway that their identifiers have in BiGG, VMH, KEGG or MetaCyc, so a group may be only a fragment of its pathway.

1. dTDP 3 dimethylamino 3 4 6 trideoxy alpha D glucopyranose 10 deoxymethynolide 3 dimethylamino 4 6 dideoxy alpha D glucosyltransferase (rxn04321_c0ra), EC 2.4.1.277
   dTDP-D-desosamine + 10-Deoxymethynolide <=> dTDP + YC-17  (c0ra)
   Genes: fig|6666666.1104744.peg.926

2. dTDP 3 dimethylamino 3 4 6 trideoxy alpha D glucopyranose narbonolide 3 dimethylamino 4 6 dideoxy alpha D glucosyltransferase (rxn04322_c0ra), EC 2.4.1.277
   Narbonolide + dTDP-D-desosamine <=> Narbomycin + dTDP  (c0ra)
   Genes: fig|6666666.1104744.peg.926

3. dTDP 3 dimethylamino 3 4 6 trideoxy alpha D glucopyranose 10 deoxymethynolide 3 dimethylamino 4 6 dideoxy alpha D glucosyltransferase (rxn04321_c0pr), EC 2.4.1.277
   dTDP-D-desosamine + 10-Deoxymethynolide <=> dTDP + YC-17  (c0pr)
   Genes: fig|6666666.670881.peg.1815

4. dTDP 3 dimethylamino 3 4 6 trideoxy alpha D glucopyranose narbonolide 3 dimethylamino 4 6 dideoxy alpha D glucosyltransferase (rxn04322_c0pr), EC 2.4.1.277
   Narbonolide + dTDP-D-desosamine <=> Narbomycin + dTDP  (c0pr)
   Genes: fig|6666666.670881.peg.1815

Genes: fig|6666666.1104744.peg.926, fig|6666666.670881.peg.1815